Lactobacillus helveticus CIRM-BIA 951 (Tjmoutinho/Lactobacillus): Alanine, aspartate and glutamate metabolism
Organism: Lactobacillus helveticus
8 reactions and 7 genes.
The model file names no subsystems; reactions are grouped by the subsystem or pathway that their identifiers have in BiGG, VMH, KEGG or MetaCyc, so a group may be only a fragment of its pathway.

- H2O + NADP + 4-Oxobutanoate -> NADPH + Succinate + 2 H+ in the cytosol. Succinate-semialdehyde:NADP+ oxidoreductase (EC 1.2.1.16, 1.2.1.79), encoded by 1226334_._3_._peg_._1437.
- H2O + N-Acetyl-L-aspartate <-> Acetate + L-Aspartate in the cytosol. N-Acetyl-L-aspartate amidohydrolase (EC 3.5.1.15), encoded by 1226334_._3_._peg_._582.
- H2O + ATP + L-Aspartate + L-Glutamine -> PPi + AMP + L-Glutamate + 2 H+ + L-Asparagine in the cytosol. L-aspartate:L-glutamine amido-ligase (AMP-forming) (EC 6.3.5.4), encoded by 1226334_._3_._peg_._504.
- ATP + NH3 + L-Glutamate -> ADP + Phosphate + L-Glutamine + H+ in the cytosol. L-Glutamate:ammonia ligase (ADP-forming) (EC 6.3.1.2), encoded by 1226334_._3_._peg_._1226.
- 2-Oxoglutarate + L-Aspartate <-> L-Glutamate + Oxaloacetate in the cytosol. L-Aspartate:2-oxoglutarate aminotransferase (EC 2.6.1.1), encoded by 1226334_._3_._peg_._598.
- ATP + NH3 + L-Aspartate -> PPi + AMP + 2 H+ + L-Asparagine in the cytosol. L-Aspartate:ammonia ligase (AMP-forming) (EC 6.3.1.1, 6.3.5.4), encoded by 1226334_._3_._peg_._835.
- H2O + NAD + 4-Oxobutanoate -> NADH + Succinate + 2 H+ in the cytosol. Succinate-semialdehyde:NAD+ oxidoreductase (EC 1.2.1.16, 1.2.1.24), encoded by 1226334_._3_._peg_._1437.
- H2O + 2 ATP + CO2 + NH3 <-> 2 ADP + Phosphate + 3 H+ + Carbamoylphosphate in the cytosol. Carbon-dioxide:ammonia ligase (ADP-forming,carbamate-phosphorylating) (EC 6.3.4.16, 6.3.4.16-), encoded by 1226334_._3_._peg_._569.

Genes: 1226334_._3_._peg_._1437, 1226334_._3_._peg_._504, 1226334_._3_._peg_._582, 1226334_._3_._peg_._835, 1226334_._3_._peg_._1226, 1226334_._3_._peg_._569, 1226334_._3_._peg_._598